Cardiolipin Biosynthesis CL(14:1(9Z)/20:1(11Z)/20:4(8Z,11Z,14Z,17Z)/22:1(13Z)) (SMP0097640, PW098663)

Organism: Drosophila melanogaster
Category: Metabolite Pathway / Metabolic

Description
Cardiolipin (CL) is an important component of the inner mitochondrial membrane where it constitutes about 20% of the total lipid composition. It is essential for the optimal function of numerous enzymes that are involved in mitochondrial energy metabolism (Wikipedia). Cardiolipin biosynthesis occurs mainly in the mitochondria, but there also exists an alternative synthesis route for CDP-diacylglycerol that takes place in the endoplasmic reticulum. This second route may supplement this pathway. All membrane-localized enzymes are coloured dark green in the image. First, dihydroxyacetone phosphate (or glycerone phosphate) from glycolysis is used by the cytosolic enzyme glycerol-3-phosphate dehydrogenase [NAD(+)] to synthesize sn-glycerol 3-phosphate. Second, the mitochondrial outer membrane enzyme glycerol-3-phosphate acyltransferase esterifies an acyl-group to the sn-1 position of sn-glycerol 3-phosphate to form 1-acyl-sn-glycerol 3-phosphate (lysophosphatidic acid or LPA). Third, the enzyme 1-acyl-sn-glycerol-3-phosphate acyltransferase converts LPA into phosphatidic acid (PA or 1,2-diacyl-sn-glycerol 3-phosphate) by esterifying an acyl-group to the sn-2 position of the glycerol backbone. PA is then transferred to the inner mitochondrial membrane to continue cardiolipin synthesis. Fourth, magnesium-dependent phosphatidate cytidylyltransferase catalyzes the conversion of PA into CDP-diacylglycerol. Fifth, CDP-diacylglycerol--glycerol-3-phosphate 3-phosphatidyltransferase synthesizes phosphatidylglycerophosphate (PGP). Sixth, phosphatidylglycerophosphatase and protein-tyrosine phosphatase dephosphorylates PGP to form phosphatidylglycerol (PG). Last, cardiolipin synthase catalyzes the synthesis of cardiolipin by transferring a phosphatidyl group from a second CDP-diacylglycerol to PG. It requires a divalent metal cation cofactor.

Proteins
Phosphatidate cytidylyltransferase (CdsA-RA, B6IDT4); BcDNA.GH07066 (mino, Q9Y137); 1-acyl-sn-glycerol-3-phosphate acyltransferase (Agpat1, Q9VYJ4); Glycerol-3-phosphate dehydrogenase [NAD(+)], cytoplasmic (Gpdh, Q9VML0); CDP-diacylglycerol--glycerol-3-phosphate 3-phosphatidyltransferase (PL D, Q9VE36); Phosphatidylglycerophosphatase and protein-tyrosine phosphatase 1 (PTPMT1, Q9VCI6); Probable cardiolipin synthase (CMP-forming) (CLS, Q9VBN4)

Metabolites
CDP-DG(14:1(9Z)/20:1(11Z)); CDP-DG(20:4(8Z,11Z,14Z,17Z)/22:1(13Z)); CL(14:1(9Z)/20:1(11Z)/20:4(8Z,11Z,14Z,17Z)/22:1(13Z)); Coenzyme A; Cytidine monophosphate; Cytidine triphosphate; Dihydroxyacetone phosphate; Glycerol 3-phosphate; Gondoyl-CoA; Hydrogen Ion; LPA(14:1(9Z)/0:0); Myristoleoyl-CoA; NAD; NADH; PA(14:1(9Z)/20:1(11Z)); PG(14:1(9Z)/20:1(11Z)); PGP(14:1(9Z)/20:1(11Z)); Phosphate; Pyrophosphate; Water

Steps
1. NADH + Dihydroxyacetone phosphate + Hydrogen Ion => NAD + Glycerol 3-phosphate; catalysed by Glycerol-3-phosphate dehydrogenase [NAD(+)], cytoplasmic (Gpdh)
2. Myristoleoyl-CoA + Glycerol 3-phosphate => Coenzyme A + LPA(14:1(9Z)/0:0); catalysed by BcDNA.GH07066 (mino)
3. Gondoyl-CoA + LPA(14:1(9Z)/0:0) => Coenzyme A + PA(14:1(9Z)/20:1(11Z)); catalysed by 1-acyl-sn-glycerol-3-phosphate acyltransferase (Agpat1)
4. Transport: PA(14:1(9Z)/20:1(11Z)) [Mitochondrial Outer Membrane] => PA(14:1(9Z)/20:1(11Z)) [Mitochondrial Inner Membrane]
5. Cytidine triphosphate + PA(14:1(9Z)/20:1(11Z)) => CDP-DG(14:1(9Z)/20:1(11Z)) + Pyrophosphate; catalysed by Phosphatidate cytidylyltransferase (CdsA-RA); EC 2.7.7.41
6. CDP-DG(14:1(9Z)/20:1(11Z)) + Glycerol 3-phosphate => Cytidine monophosphate + PGP(14:1(9Z)/20:1(11Z)); catalysed by CDP-diacylglycerol--glycerol-3-phosphate 3-phosphatidyltransferase (PL D); EC 2.7.8.5
7. Water + PGP(14:1(9Z)/20:1(11Z)) => PG(14:1(9Z)/20:1(11Z)) + Phosphate; catalysed by Phosphatidylglycerophosphatase and protein-tyrosine phosphatase 1 (PTPMT1)
8. CDP-DG(20:4(8Z,11Z,14Z,17Z)/22:1(13Z)) + PG(14:1(9Z)/20:1(11Z)) => CL(14:1(9Z)/20:1(11Z)/20:4(8Z,11Z,14Z,17Z)/22:1(13Z)) + Cytidine monophosphate; catalysed by Probable cardiolipin synthase (CMP-forming) (CLS)

Linked pathways
Glycolysis via Dihydroxyacetone phosphate

References
PMID 21676256, PMID 22409430, PMID 21985965, PMID 10731132, PMID 12537568, PMID 12537572